One subsystem of Gut microbiome atlas model msp_1102, a genome-scale metabolic model of Firmicutes bacterium CAG:552 (metagenomic species pangenome msp_1102): 10 reactions.
The model file names no subsystems; reactions are grouped by the subsystem or pathway that their identifiers have in BiGG, VMH, KEGG or MetaCyc, so a group may be only a fragment of its pathway.

reaction | equation | compartment | EC | gene rule | PMID
ATP:D-ribose 5-phosphotransferase | ATP + D-Ribose → ADP + ribose-5-phosphate | cytosol | 2.7.1.15 | - | -
ATP:D-ribose-5-phosphate pyrophosphotransferase | ATP + ribose-5-phosphate → AMP + PRPP | cytosol | 2.7.6.1 | - | -
D-Ribose-5-phosphate ketol-isomerase | ribose-5-phosphate ⇌ D-Ribulose5-phosphate | cytosol | 5.3.1.6 | - | -
D-Ribulose-5-phosphate 3-epimerase | D-Ribulose5-phosphate ⇌ D-Xylulose5-phosphate | cytosol | 5.1.3.1 | - | -
D-Ribose 1,5-phosphomutase | Ribose 1-phosphate ⇌ ribose-5-phosphate | cytosol | 5.4.2.2, 5.4.2.7 | - | -
beta-D-Glucose:NAD+ 1-oxoreductase | NAD + beta-D-Glucose ⇌ NADH + H+ + Gluconolactone | cytosol | 1.1.1.47 | - | -
beta-D-Glucose:NADP+ 1-oxoreductase | NADP + beta-D-Glucose ⇌ NADPH + H+ + Gluconolactone | cytosol | 1.1.1.47 | - | -
2-Deoxy-D-ribose 1-phosphate 1,5-phosphomutase | deoxyribose-1-phosphate ⇌ deoxyribose-5-phosphate | cytosol | 5.4.2.7 | - | -
2-Deoxy-D-ribose-5-phosphate acetaldehyde-lyase | deoxyribose-5-phosphate ⇌ Acetaldehyde + Glyceraldehyde3-phosphate | cytosol | 4.1.2.4 | - | -
Sedoheptulose-7-phosphate:D-glyceraldehyde-3-phosphate | Glyceraldehyde3-phosphate + Sedoheptulose7-phosphate → ribose-5-phosphate + D-Xylulose5-phosphate | cytosol | 2.2.1.1 | - | -

Subsystem: Pentose phosphate pathway